A KEGG organism pathway
Organism: Bacillus subtilis subsp. natto BEST195 (Prokaryotes > Bacteria > Bacilli > Bacillus)
Genes are placed on KEGG's reference pathway by orthology. The organism may not use every step.

Reactions:
L-Tyrosine => L-Tyrosyl-tRNA(Tyr). ATP + L-Tyrosine + tRNA(Tyr) <=> AMP + Diphosphate + L-Tyrosyl-tRNA(Tyr) (R02918, EC 6.1.1.1). Catalysed by tyrosyl-tRNA synthetase: tyrS (BSNT_09385), tyrZ (BSNT_10508).
L-Alanine => L-Alanyl-tRNA. ATP + L-Alanine + tRNA(Ala) <=> AMP + Diphosphate + L-Alanyl-tRNA (R03038, EC 6.1.1.7). Catalysed by alanyl-tRNA synthetase: alaS (BSNT_09136).
L-Arginine => L-Arginyl-tRNA(Arg). ATP + L-Arginine + tRNA(Arg) <=> AMP + Diphosphate + L-Arginyl-tRNA(Arg) (R03646, EC 6.1.1.19). Catalysed by arginyl-tRNA synthetase: argS (BSNT_10391).
L-Asparagine => L-Asparaginyl-tRNA(Asn). ATP + L-Asparagine + tRNA(Asn) <=> AMP + Diphosphate + L-Asparaginyl-tRNA(Asn) (R03648, EC 6.1.1.22). Catalysed by asparaginyl-tRNA synthetase: asnC (BSNT_08630).
L-Asparaginyl-tRNA(Asn) => L-Aspartyl-tRNA(Asn). L-Asparaginyl-tRNA(Asn) + L-Glutamate + Orthophosphate + ADP <=> L-Aspartyl-tRNA(Asn) + L-Glutamine + ATP + H2O (R04212, EC 6.3.5.6). Catalysed by aspartyl-tRNA(Asn)/glutamyl-tRNA(Gln) amidotransferase subunit A: gatA (BSNT_07047); aspartyl-tRNA(Asn)/glutamyl-tRNA(Gln) amidotransferase subunit B: gatB (BSNT_07048); aspartyl-tRNA(Asn)/glutamyl-tRNA(Gln) amidotransferase subunit C: gatC (BSNT_07046).
L-Cysteine => L-Cysteinyl-tRNA(Cys). ATP + L-Cysteine + tRNA(Cys) <=> AMP + Diphosphate + L-Cysteinyl-tRNA(Cys) (R03650, EC 6.1.1.16). Catalysed by cysteinyl-tRNA synthetase: cysS (BSNT_06385).
L-Glutamate => L-Glutamyl-tRNA(Gln). ATP + L-Glutamate + tRNA(Gln) <=> AMP + Diphosphate + L-Glutamyl-tRNA(Gln) (R03651, EC 6.1.1.24). Catalysed by nondiscriminating glutamyl-tRNA synthetase: gltX (BSNT_06383).
Glutaminyl-tRNA => L-Glutamyl-tRNA(Gln). Glutaminyl-tRNA + L-Glutamate + Orthophosphate + ADP <=> L-Glutamyl-tRNA(Gln) + L-Glutamine + ATP + H2O (R03905, EC 6.3.5.7). Catalysed by aspartyl-tRNA(Asn)/glutamyl-tRNA(Gln) amidotransferase subunit A: gatA; aspartyl-tRNA(Asn)/glutamyl-tRNA(Gln) amidotransferase subunit B: gatB; aspartyl-tRNA(Asn)/glutamyl-tRNA(Gln) amidotransferase subunit C: gatC.
Glycine => Glycyl-tRNA(Gly). ATP + Glycine + tRNA(Gly) <=> AMP + Diphosphate + Glycyl-tRNA(Gly) (R03654, EC 6.1.1.14). Catalysed by glycyl-tRNA synthetase alpha chain: glyQ (BSNT_08968); glycyl-tRNA synthetase beta chain: glyS (BSNT_08967).
L-Histidine => L-Histidyl-tRNA(His). ATP + L-Histidine + tRNA(His) <=> AMP + Diphosphate + L-Histidyl-tRNA(His) (R03655, EC 6.1.1.21). Catalysed by histidyl-tRNA synthetase: hisS (BSNT_09156).
L-Isoleucine => L-Isoleucyl-tRNA(Ile). ATP + L-Isoleucine + tRNA(Ile) <=> AMP + Diphosphate + L-Isoleucyl-tRNA(Ile) (R03656, EC 6.1.1.5). Catalysed by isoleucyl-tRNA synthetase: ileS (BSNT_08054).
L-Leucine => L-Leucyl-tRNA. ATP + L-Leucine + tRNA(Leu) <=> AMP + Diphosphate + L-Leucyl-tRNA (R03657, EC 6.1.1.4). Catalysed by leucyl-tRNA synthetase: leuS (BSNT_09452).
L-Lysine => L-Lysyl-tRNA. ATP + L-Lysine + tRNA(Lys) <=> AMP + Diphosphate + L-Lysyl-tRNA (R03658, EC 6.1.1.6). Catalysed by lysyl-tRNA synthetase, class II: lysS (BSNT_06355).
L-Methionine => L-Methionyl-tRNA. ATP + L-Methionine + tRNA(Met) <=> AMP + Diphosphate + L-Methionyl-tRNA (R03659, EC 6.1.1.10). Catalysed by methionyl-tRNA synthetase: metG (BSNT_00072).
L-Methionyl-tRNA + 10-Formyltetrahydrofolate <=> Tetrahydrofolate + N-Formylmethionyl-tRNA (R03940, EC 2.1.2.9). Catalysed by methionyl-tRNA formyltransferase: fmt (BSNT_08085).
L-Phenylalanine => L-Phenylalanyl-tRNA(Phe). ATP + L-Phenylalanine + tRNA(Phe) <=> AMP + Diphosphate + L-Phenylalanyl-tRNA(Phe) (R03660, EC 6.1.1.20). Catalysed by phenylalanyl-tRNA synthetase alpha chain: pheS (BSNT_09284); phenylalanyl-tRNA synthetase beta chain: pheT (BSNT_09283).
L-Proline => L-Prolyl-tRNA(Pro). ATP + L-Proline + tRNA(Pro) <=> AMP + Diphosphate + L-Prolyl-tRNA(Pro) (R03661, EC 6.1.1.15). Catalysed by prolyl-tRNA synthetase: proS (BSNT_08172).
L-Serine => L-Seryl-tRNA(Ser). ATP + L-Serine + tRNA(Ser) <=> AMP + Diphosphate + L-Seryl-tRNA(Ser) (R03662, EC 6.1.1.11). Catalysed by seryl-tRNA synthetase: serS (BSNT_06302).
L-Threonine => L-Threonyl-tRNA(Thr). ATP + L-Threonine + tRNA(Thr) <=> AMP + Diphosphate + L-Threonyl-tRNA(Thr) (R03663, EC 6.1.1.3). Catalysed by threonyl-tRNA synthetase: thrS (BSNT_09314), thrZ (BSNT_10413).
L-Tryptophan => L-Tryptophanyl-tRNA(Trp). ATP + L-Tryptophan + tRNA(Trp) <=> AMP + Diphosphate + L-Tryptophanyl-tRNA(Trp) (R03664, EC 6.1.1.2). Catalysed by tryptophanyl-tRNA synthetase: trpS (BSNT_07580).
L-Valine => L-Valyl-tRNA(Val). ATP + L-Valine + tRNA(Val) <=> AMP + Diphosphate + L-Valyl-tRNA(Val) (R03665, EC 6.1.1.9). Catalysed by valyl-tRNA synthetase: valS (BSNT_09213).
L-Aspartate => L-Aspartyl-tRNA(Asp). tRNA(Asp) + L-Aspartate + ATP <=> L-Aspartyl-tRNA(Asp) + Diphosphate + AMP (R05577, EC 6.1.1.12). Catalysed by aspartyl-tRNA synthetase: aspS (BSNT_09155).
L-Glutamate => L-Glutamyl-tRNA(Glu). tRNA(Glu) + L-Glutamate + ATP <=> L-Glutamyl-tRNA(Glu) + Diphosphate + AMP (R05578, EC 6.1.1.24). Catalysed by nondiscriminating glutamyl-tRNA synthetase: gltX.
L-Serine => L-Seryl-tRNA(Sec). ATP + L-Serine + tRNA(Sec) <=> AMP + Diphosphate + L-Seryl-tRNA(Sec) (R08218, EC 6.1.1.11). Catalysed by seryl-tRNA synthetase: serS.

Other genes on the map:
BSNT_00013: tRNA-Ala [K14218]
BSNT_06316: tRNA-Ala [K14218]
BSNT_06369: tRNA-Ala [K14218]
BSNT_06453: tRNA-Ala [K14218]
BSNT_09535: tRNA-Ala [K14218]
BSNT_09565: tRNA-Ala [K14218]
BSNT_06366: tRNA-Arg [K14219]
BSNT_06450: tRNA-Arg [K14219]
BSNT_06955: tRNA-Arg [K14219]
BSNT_08428: tRNA-Arg [K14219]
BSNT_09244: tRNA-Arg [K14219]
BSNT_09253: tRNA-Arg [K14219]
BSNT_09537: tRNA-Arg [K14219]
BSNT_10079: tRNA-Arg [K14219]
BSNT_06447: tRNA-Asn [K14220]
BSNT_06828: tRNA-Asn [K14220]
BSNT_07266: tRNA-Asn [K14220]
BSNT_09524: tRNA-Asn [K14220]
BSNT_06962: tRNA-Asp [K14221]
BSNT_07271: tRNA-Asp [K14221]
BSNT_09529: tRNA-Asp [K14221]
BSNT_10756: tRNA-Asp [K14221]
BSNT_07279: tRNA-Cys [K14222]
BSNT_06482: tRNA-Gln [K14223]
BSNT_06831: tRNA-Gln [K14223]
BSNT_07277: tRNA-Gln [K14223]
BSNT_08918: tRNA-Gln [K14223]
BSNT_06336: tRNA-Glu [K14224]
BSNT_06478: tRNA-Glu [K14224]
BSNT_06830: tRNA-Glu [K14224]
BSNT_07268: tRNA-Glu [K14224]
BSNT_09522: tRNA-Glu [K14224]
BSNT_10757: tRNA-Glu [K14224]
BSNT_06364: tRNA-Gly [K14225]
BSNT_06449: tRNA-Gly [K14225]
BSNT_06956: tRNA-Gly [K14225]
BSNT_07278: tRNA-Gly [K14225]
BSNT_07299: tRNA-Gly [K14225]
BSNT_09526: tRNA-Gly [K14225]
BSNT_09539: tRNA-Gly [K14225]
BSNT_07276: tRNA-His [K14226]
BSNT_09527: tRNA-His [K14226]
BSNT_00011: tRNA-Ile [K14227]
BSNT_06315: tRNA-Ile [K14227]
BSNT_09525: tRNA-Ile [K14227]
BSNT_06363: tRNA-Leu [K14228]
BSNT_06365: tRNA-Leu [K14228]
BSNT_06833: tRNA-Leu [K14228]
BSNT_06834: tRNA-Leu [K14228]
BSNT_07280: tRNA-Leu [K14228]
BSNT_07281: tRNA-Leu [K14228]
BSNT_09538: tRNA-Leu [K14228]
BSNT_09540: tRNA-Leu [K14228]
BSNT_06362: tRNA-Lys [K14229]
BSNT_06832: tRNA-Lys [K14229]
BSNT_09541: tRNA-Lys [K14229]
BSNT_10758: tRNA-Lys [K14229]
BSNT_00105: tRNA-Met [K14230]
BSNT_06961: tRNA-Met [K14230]
BSNT_07270: tRNA-Met [K14230]
BSNT_09530: tRNA-Met [K14230]
BSNT_09532: tRNA-Met [K14230]
BSNT_09533: tRNA-Met [K14230]
BSNT_07272: tRNA-Phe [K14231]
BSNT_09528: tRNA-Phe [K14231]
BSNT_10755: tRNA-Phe [K14231]
BSNT_06367: tRNA-Pro [K14232]
BSNT_06451: tRNA-Pro [K14232]
BSNT_09536: tRNA-Pro [K14232]
BSNT_06303: tRNA-Ser [K14233]
BSNT_06829: tRNA-Ser [K14233]
BSNT_07267: tRNA-Ser [K14233]
BSNT_09523: tRNA-Ser [K14233]
BSNT_09531: tRNA-Ser [K14233]
BSNT_06361: tRNA-Thr [K14234]
BSNT_06448: tRNA-Thr [K14234]
BSNT_06480: tRNA-Thr [K14234]
BSNT_07273: tRNA-Thr [K14234]
BSNT_09542: tRNA-Thr [K14234]
BSNT_07275: tRNA-Trp [K14235]
BSNT_06481: tRNA-Tyr [K14236]
BSNT_07274: tRNA-Tyr [K14236]
BSNT_06360: tRNA-Val [K14237]
BSNT_06479: tRNA-Val [K14237]
BSNT_07269: tRNA-Val [K14237]
BSNT_07637: tRNA-Val [K14237]
BSNT_09543: tRNA-Val [K14237]

Name of this pathway: Aminoacyl-tRNA biosynthesis - Bacillus subtilis subsp. natto BEST195
KEGG pathway bso00970
Class: Genetic Information Processing > Translation
